filtered-Reactions.tbl (DriesClose/Validation-PaRMMoSaHN): 8-amino-7-oxononanoate biosynthesis IV
Organism: an organism or community that the file does not name
14 reactions and 2 genes.

1. Butyryl-[acyl-carrier protein]:malonyl-CoA C-acyltransferase(decarboxylating, oxoacyl- and enoyl-reducing) (rxn05322_c0), EC 1.3.1.9
   H+ + NADH + But-2-enoyl-[acyl-carrier protein] => NAD + Butyryl-ACP  (cytosol)
   Genes: NOEMGP_14425 or NOEMGP_14430
   KEGG R04429; MetaNetX MNXR108883

2. Tetradecanoyl-[acyl-carrier protein]:malonyl-CoA C-acyltransferase(decarboxylating, oxoacyl- and enoyl-reducing) (rxn05323_c0), EC 1.3.1.9
   H+ + NADH + (2E)-Tetradecenoyl-[acp] => NAD + Myristoyl-ACP  (cytosol)
   Genes: NOEMGP_14425 or NOEMGP_14430
   KEGG R04966; MetaNetX MNXR109255

3. Dodecanoyl-[acyl-carrier protein]:malonyl-CoA C-acyltransferase(decarboxylating, oxoacyl- and enoyl-reducing) (rxn05324_c0), EC 1.3.1.9
   H+ + NADH + (2E)-Dodecenoyl-[acp] => NAD + Dodecanoyl-ACP  (cytosol)
   Genes: NOEMGP_14425 or NOEMGP_14430
   KEGG R04724; MetaNetX MNXR109080

4. Octanoyl-[acyl-carrier protein]:malonyl-CoA C-acyltransferase(decarboxylating, oxoacyl- and enoyl-reducing) (rxn05325_c0), EC 1.3.1.9
   H+ + NADH + (2E)-Octenoyl-[acp] => NAD + Octanoyl-ACP  (cytosol)
   Genes: NOEMGP_14425 or NOEMGP_14430
   KEGG R04958; MetaNetX MNXR109249

5. Hexanoyl-[acyl-carrier protein]:malonyl-CoA C-acyltransferase(decarboxylating, oxoacyl- and enoyl-reducing) (rxn05326_c0), EC 1.3.1.9
   H+ + NADH + (2E)-Hexenoyl-[acp] => NAD + Hexanoyl-ACP  (cytosol)
   Genes: NOEMGP_14425 or NOEMGP_14430
   KEGG R04955; MetaNetX MNXR109246

6. Decanoyl-[acyl-carrier protein]:malonyl-CoA C-acyltransferase(decarboxylating, oxoacyl- and enoyl-reducing) (rxn05327_c0), EC 1.3.1.9
   H+ + NADH + (2E)-Decenoyl-[acp] => NAD + Decanoyl-ACP  (cytosol)
   Genes: NOEMGP_14425 or NOEMGP_14430
   KEGG R04961; MetaNetX MNXR109252

7. Hexadecanoyl-[acyl-carrier protein]:malonyl-CoA C-acyltransferase(decarboxylating, oxoacyl- and enoyl-reducing) (rxn05328_c0), EC 1.3.1.9
   H+ + NADH + (2E)-Hexadecenoyl-[acp] => NAD + hexadecanoyl-acp  (cytosol)
   Genes: NOEMGP_14425 or NOEMGP_14430
   KEGG R04969; MetaNetX MNXR109258

8. acyl-[acyl-carrier-protein]:NAD+ oxidoreductase (rxn05994_c0), EC 1.3.1.9
   H+ + NADH + trans-2,3-Dehydroacyl-[acyl-carrier protein] => NAD + Acyl-[acyl-carrier protein]  (cytosol)
   Genes: NOEMGP_14425
   KEGG R01403; MetaNetX MNXR106970

9. rxn07579 (rxn07579_c0), EC 1.3.1.9
   H+ + NADH + (2E)-Octadecenoyl-[acp] => NAD + Stearoyl-[acyl-carrier protein]  (cytosol)
   Genes: NOEMGP_14425
   KEGG R07765; MetaNetX MNXR111353

10. enoyl-[acyl-carrier-protein] reductase (NADH) (n-C12:1) (rxn08386_c0), EC 1.3.1.9
   H+ + NADH + trans-3-cis-5-dodecenoyl-[acyl-carrier protein] <=> NAD + cis-dodec-5-enoyl-[acyl-carrier protein]  (cytosol)
   Genes: NOEMGP_14425

11. enoyl-[acyl-carrier-protein] reductase (NADH) (n-C14:1) (rxn08390_c0), EC 1.3.1.9
   H+ + NADH + trans-3-cis-7-myristoleoyl-[acyl-carrier protein] <=> NAD + Tetradecenoyl-ACP  (cytosol)
   Genes: NOEMGP_14425

12. trans hexadecenoyl-[acp] reductase (rxn08392_c0), EC 1.3.1.9
   H+ + NADH + (2E)-Hexadecenoyl-[acp] => NAD + Palmitoyl-ACP  (cytosol)
   Genes: NOEMGP_14425

13. enoyl-[acyl-carrier-protein] reductase (NADH) (n-C16:1) (rxn08394_c0), EC 1.3.1.9
   H+ + NADH + trans-3-cis-9-palmitoleoyl-[acyl-carrier protein] <=> NAD + Hexadecenoyl-ACP  (cytosol)
   Genes: NOEMGP_14425

14. enoyl-[acyl-carrier-protein] reductase (NADH) (n-C18:1) (rxn08398_c0), EC 1.3.1.9
   H+ + NADH + trans-3-cis-11-vacceoyl-[acyl-carrier protein] <=> NAD + Octadecenoyl-ACP  (cytosol)
   Genes: NOEMGP_14425

Genes: NOEMGP_14425, NOEMGP_14430